Pathway: Fatty acid metabolism - Campylobacter coli 76339
KEGG pathway ccol01212
Organism: Campylobacter coli 76339 (Prokaryotes > Bacteria > Campylobacterota > Campylobacter)
Projected from a reference pathway through KEGG orthologs, so not all of it need apply to this organism.
Class: Pathway map

Fatty acid biosynthesis, elongation (module M00083, complete in this genome):
1. Acetyl-[acyl-carrier protein] + Malonyl-[acyl-carrier protein] => Acetoacetyl-[acp]. Acetyl-[acyl-carrier protein] + Malonyl-[acyl-carrier protein] <=> Acetoacetyl-[acp] + CO2 + Acyl-carrier protein (R04355, EC 2.3.1.179). Catalysed by 3-oxoacyl-[acyl-carrier-protein] synthase II: Cco24_10850 (BN865_16340c).
2. Acetoacetyl-[acp] => (3R)-3-Hydroxybutanoyl-[acyl-carrier protein]. (3R)-3-Hydroxybutanoyl-[acyl-carrier protein] + NADP+ <=> Acetoacetyl-[acp] + NADPH + H+ (R04533, EC 1.1.1.100). Catalysed by 3-oxoacyl-[acyl-carrier protein] reductase: BN865_08040c, BN865_16380c.
3. (3R)-3-Hydroxybutanoyl-[acyl-carrier protein] => But-2-enoyl-[acyl-carrier protein]. (3R)-3-Hydroxybutanoyl-[acyl-carrier protein] <=> But-2-enoyl-[acyl-carrier protein] + H2O (R04428, EC 4.2.1.59). Catalysed by 3-hydroxyacyl-[acyl-carrier-protein] dehydratase: BN865_01550c.
4. But-2-enoyl-[acyl-carrier protein] => Butyryl-[acp]. Butyryl-[acp] + NAD+ <=> But-2-enoyl-[acyl-carrier protein] + NADH + H+ (R04429, EC 1.3.1.9). Catalysed by enoyl-[acyl-carrier protein] reductase I: BN865_07370. Alternatively: Butyryl-[acp] + NADP+ <=> But-2-enoyl-[acyl-carrier protein] + NADPH + H+ (R04430, EC 1.3.1.10). Catalysed by enoyl-[acyl-carrier protein] reductase I: BN865_07370.
5. Butyryl-[acp] + Malonyl-[acyl-carrier protein] => 3-Oxohexanoyl-[acp]. Butyryl-[acp] + Malonyl-[acyl-carrier protein] <=> 3-Oxohexanoyl-[acp] + CO2 + Acyl-carrier protein (R04952, EC 2.3.1.179). Catalysed by 3-oxoacyl-[acyl-carrier-protein] synthase II: Cco24_10850.
6. 3-Oxohexanoyl-[acp] => (3R)-3-Hydroxyhexanoyl-[acyl-carrier protein]. (3R)-3-Hydroxyhexanoyl-[acyl-carrier protein] + NADP+ <=> 3-Oxohexanoyl-[acp] + NADPH + H+ (R04953, EC 1.1.1.100). Catalysed by 3-oxoacyl-[acyl-carrier protein] reductase: BN865_08040c, BN865_16380c.
7. (3R)-3-Hydroxyhexanoyl-[acyl-carrier protein] => trans-Hex-2-enoyl-[acp]. (3R)-3-Hydroxyhexanoyl-[acyl-carrier protein] <=> trans-Hex-2-enoyl-[acp] + H2O (R04954, EC 4.2.1.59). Catalysed by 3-hydroxyacyl-[acyl-carrier-protein] dehydratase: BN865_01550c.
8. trans-Hex-2-enoyl-[acp] => Hexanoyl-[acp]. Hexanoyl-[acp] + NAD+ <=> trans-Hex-2-enoyl-[acp] + NADH + H+ (R04955, EC 1.3.1.9). Catalysed by enoyl-[acyl-carrier protein] reductase I: BN865_07370. Alternatively: Hexanoyl-[acp] + NADP+ <=> trans-Hex-2-enoyl-[acp] + NADPH + H+ (R04956, EC 1.3.1.10). Catalysed by enoyl-[acyl-carrier protein] reductase I: BN865_07370.
9. Hexanoyl-[acp] + Malonyl-[acyl-carrier protein] => 3-Oxooctanoyl-[acp]. Hexanoyl-[acp] + Malonyl-[acyl-carrier protein] <=> 3-Oxooctanoyl-[acp] + CO2 + Acyl-carrier protein (R04957, EC 2.3.1.179). Catalysed by 3-oxoacyl-[acyl-carrier-protein] synthase II: Cco24_10850.
10. 3-Oxooctanoyl-[acp] => (3R)-3-Hydroxyoctanoyl-[acyl-carrier protein]. (3R)-3-Hydroxyoctanoyl-[acyl-carrier protein] + NADP+ <=> 3-Oxooctanoyl-[acp] + NADPH + H+ (R04536, EC 1.1.1.100). Catalysed by 3-oxoacyl-[acyl-carrier protein] reductase: BN865_08040c, BN865_16380c.
11. (3R)-3-Hydroxyoctanoyl-[acyl-carrier protein] => trans-Oct-2-enoyl-[acp]. (3R)-3-Hydroxyoctanoyl-[acyl-carrier protein] <=> trans-Oct-2-enoyl-[acp] + H2O (R04537, EC 4.2.1.59). Catalysed by 3-hydroxyacyl-[acyl-carrier-protein] dehydratase: BN865_01550c.
12. trans-Oct-2-enoyl-[acp] => Octanoyl-[acp]. Octanoyl-[acp] + NAD+ <=> trans-Oct-2-enoyl-[acp] + NADH + H+ (R04958, EC 1.3.1.9). Catalysed by enoyl-[acyl-carrier protein] reductase I: BN865_07370. Alternatively: Octanoyl-[acp] + NADP+ <=> trans-Oct-2-enoyl-[acp] + NADPH + H+ (R04959, EC 1.3.1.10). Catalysed by enoyl-[acyl-carrier protein] reductase I: BN865_07370.
13. Octanoyl-[acp] + Malonyl-[acyl-carrier protein] => 3-Oxodecanoyl-[acp]. Octanoyl-[acp] + Malonyl-[acyl-carrier protein] <=> 3-Oxodecanoyl-[acp] + CO2 + Acyl-carrier protein (R04960, EC 2.3.1.179). Catalysed by 3-oxoacyl-[acyl-carrier-protein] synthase II: Cco24_10850.
14. 3-Oxodecanoyl-[acp] => (3R)-3-Hydroxydecanoyl-[acyl-carrier protein]. (3R)-3-Hydroxydecanoyl-[acyl-carrier protein] + NADP+ <=> 3-Oxodecanoyl-[acp] + NADPH (R04534, EC 1.1.1.100). Catalysed by 3-oxoacyl-[acyl-carrier protein] reductase: BN865_08040c, BN865_16380c.
15. (3R)-3-Hydroxydecanoyl-[acyl-carrier protein] => trans-Dec-2-enoyl-[acp]. (3R)-3-Hydroxydecanoyl-[acyl-carrier protein] <=> trans-Dec-2-enoyl-[acp] + H2O (R04535, EC 4.2.1.59). Catalysed by 3-hydroxyacyl-[acyl-carrier-protein] dehydratase: BN865_01550c.
16. trans-Dec-2-enoyl-[acp] => Decanoyl-[acp]. Decanoyl-[acp] + NAD+ <=> trans-Dec-2-enoyl-[acp] + NADH + H+ (R04961, EC 1.3.1.9). Catalysed by enoyl-[acyl-carrier protein] reductase I: BN865_07370. Alternatively: Decanoyl-[acp] + NADP+ <=> trans-Dec-2-enoyl-[acp] + NADPH + H+ (R04962, EC 1.3.1.10). Catalysed by enoyl-[acyl-carrier protein] reductase I: BN865_07370.
17. Decanoyl-[acp] + Malonyl-[acyl-carrier protein] => 3-Oxododecanoyl-[acp]. Decanoyl-[acp] + Malonyl-[acyl-carrier protein] <=> 3-Oxododecanoyl-[acp] + CO2 + Acyl-carrier protein (R04963, EC 2.3.1.179). Catalysed by 3-oxoacyl-[acyl-carrier-protein] synthase II: Cco24_10850.
18. 3-Oxododecanoyl-[acp] => (3R)-3-Hydroxydodecanoyl-[acyl-carrier protein]. (3R)-3-Hydroxydodecanoyl-[acyl-carrier protein] + NADP+ <=> 3-Oxododecanoyl-[acp] + NADPH + H+ (R04964, EC 1.1.1.100). Catalysed by 3-oxoacyl-[acyl-carrier protein] reductase: BN865_08040c, BN865_16380c.
19. (3R)-3-Hydroxydodecanoyl-[acyl-carrier protein] => trans-Dodec-2-enoyl-[acp]. (3R)-3-Hydroxydodecanoyl-[acyl-carrier protein] <=> trans-Dodec-2-enoyl-[acp] + H2O (R04965, EC 4.2.1.59). Catalysed by 3-hydroxyacyl-[acyl-carrier-protein] dehydratase: BN865_01550c.
20. trans-Dodec-2-enoyl-[acp] => Dodecanoyl-[acyl-carrier protein]. Dodecanoyl-[acyl-carrier protein] + NAD+ <=> trans-Dodec-2-enoyl-[acp] + NADH + H+ (R04724, EC 1.3.1.9). Catalysed by enoyl-[acyl-carrier protein] reductase I: BN865_07370. Alternatively: Dodecanoyl-[acyl-carrier protein] + NADP+ <=> trans-Dodec-2-enoyl-[acp] + NADPH + H+ (R04725, EC 1.3.1.10). Catalysed by enoyl-[acyl-carrier protein] reductase I: BN865_07370.
21. Dodecanoyl-[acyl-carrier protein] + Malonyl-[acyl-carrier protein] => 3-Oxotetradecanoyl-[acp]. Dodecanoyl-[acyl-carrier protein] + Malonyl-[acyl-carrier protein] <=> 3-Oxotetradecanoyl-[acp] + CO2 + Acyl-carrier protein (R04726, EC 2.3.1.179). Catalysed by 3-oxoacyl-[acyl-carrier-protein] synthase II: Cco24_10850.
22. 3-Oxotetradecanoyl-[acp] => (3R)-3-Hydroxytetradecanoyl-[acyl-carrier protein]. (3R)-3-Hydroxytetradecanoyl-[acyl-carrier protein] + NADP+ <=> 3-Oxotetradecanoyl-[acp] + NADPH + H+ (R04566, EC 1.1.1.100). Catalysed by 3-oxoacyl-[acyl-carrier protein] reductase: BN865_08040c, BN865_16380c.
23. (3R)-3-Hydroxytetradecanoyl-[acyl-carrier protein] => trans-Tetradec-2-enoyl-[acp]. (3R)-3-Hydroxytetradecanoyl-[acyl-carrier protein] <=> trans-Tetradec-2-enoyl-[acp] + H2O (R04568, EC 4.2.1.59). Catalysed by 3-hydroxyacyl-[acyl-carrier-protein] dehydratase: BN865_01550c.
24. trans-Tetradec-2-enoyl-[acp] => Tetradecanoyl-[acp]. Tetradecanoyl-[acp] + NAD+ <=> trans-Tetradec-2-enoyl-[acp] + NADH + H+ (R04966, EC 1.3.1.9). Catalysed by enoyl-[acyl-carrier protein] reductase I: BN865_07370. Alternatively: Tetradecanoyl-[acp] + NADP+ <=> trans-Tetradec-2-enoyl-[acp] + NADPH + H+ (R04967, EC 1.3.1.10). Catalysed by enoyl-[acyl-carrier protein] reductase I: BN865_07370.
25. Tetradecanoyl-[acp] + Malonyl-[acyl-carrier protein] => 3-Oxohexadecanoyl-[acp]. Tetradecanoyl-[acp] + Malonyl-[acyl-carrier protein] <=> 3-Oxohexadecanoyl-[acp] + CO2 + Acyl-carrier protein (R04968, EC 2.3.1.179). Catalysed by 3-oxoacyl-[acyl-carrier-protein] synthase II: Cco24_10850.
26. 3-Oxohexadecanoyl-[acp] => (3R)-3-Hydroxypalmitoyl-[acyl-carrier protein]. (3R)-3-Hydroxypalmitoyl-[acyl-carrier protein] + NADP+ <=> 3-Oxohexadecanoyl-[acp] + NADPH + H+ (R04543, EC 1.1.1.100). Catalysed by 3-oxoacyl-[acyl-carrier protein] reductase: BN865_08040c, BN865_16380c.
27. (3R)-3-Hydroxypalmitoyl-[acyl-carrier protein] => trans-Hexadec-2-enoyl-[acp]. (3R)-3-Hydroxypalmitoyl-[acyl-carrier protein] <=> trans-Hexadec-2-enoyl-[acp] + H2O (R04544, EC 4.2.1.59). Catalysed by 3-hydroxyacyl-[acyl-carrier-protein] dehydratase: BN865_01550c.
28. trans-Hexadec-2-enoyl-[acp] => Hexadecanoyl-[acp]. Hexadecanoyl-[acp] + NAD+ <=> trans-Hexadec-2-enoyl-[acp] + NADH + H+ (R04969, EC 1.3.1.9). Catalysed by enoyl-[acyl-carrier protein] reductase I: BN865_07370. Alternatively: Hexadecanoyl-[acp] + NADP+ <=> trans-Hexadec-2-enoyl-[acp] + NADPH + H+ (R04970, EC 1.3.1.10). Catalysed by enoyl-[acyl-carrier protein] reductase I: BN865_07370.

Fatty acid biosynthesis, initiation (module M00082, complete in this genome):
1. Acetyl-CoA => Malonyl-CoA. ATP + Acetyl-CoA + HCO3- <=> ADP + Orthophosphate + Malonyl-CoA (R00742, EC 6.4.1.2). Catalysed by acetyl-CoA carboxylase, biotin carboxylase subunit: BN865_08390; acetyl-CoA carboxylase carboxyl transferase subunit alpha: BN865_16320c; acetyl-CoA carboxylase carboxyl transferase subunit beta: BN865_02840; acetyl-CoA carboxylase biotin carboxyl carrier protein: BN865_08380.
2. Malonyl-CoA => Malonyl-[acyl-carrier protein]. Malonyl-CoA + Acyl-carrier protein <=> CoA + Malonyl-[acyl-carrier protein] (R01626, EC 2.3.1.39). Catalysed by [acyl-carrier-protein] S-malonyltransferase: BN865_02950c.
3. From the substrate of step 1: Acetyl-CoA => Acetyl-[acyl-carrier protein]. Reaction R01624. No gene is listed for this step.
4. Acetyl-[acyl-carrier protein] + Malonyl-[acyl-carrier protein] => Acetoacetyl-[acp]. Reaction R04355 (Cco24_10850), as in step 1 of module M00083.
* Alternative to steps 3-4: Acetyl-CoA + Malonyl-[acyl-carrier protein] => Acetoacetyl-[acp]. Acetyl-CoA + Malonyl-[acyl-carrier protein] <=> Acetoacetyl-[acp] + CoA + CO2 (R10707, EC 2.3.1.180). Catalysed by 3-oxoacyl-[acyl-carrier-protein] synthase III: BN865_00960.

Further reactions:
* Hexadecanoyl-[acp] => 3-Oxostearoyl-[acp]. Hexadecanoyl-[acp] + Malonyl-[acyl-carrier protein] <=> 3-Oxostearoyl-[acp] + Acyl-carrier protein + CO2 (R07762, EC 2.3.1.179). Catalysed by 3-oxoacyl-[acyl-carrier-protein] synthase II: Cco24_10850.
* 3-Oxostearoyl-[acp] => (3R)-3-Hydroxyoctadecanoyl-[acyl-carrier protein]. 3-Oxostearoyl-[acp] + NADPH + H+ <=> (3R)-3-Hydroxyoctadecanoyl-[acyl-carrier protein] + NADP+ (R07763, EC 1.1.1.100). Catalysed by 3-oxoacyl-[acyl-carrier protein] reductase: BN865_08040c, BN865_16380c.
* (3R)-3-Hydroxyoctadecanoyl-[acyl-carrier protein] => (2E)-Octadecenoyl-[acp]. (3R)-3-Hydroxyoctadecanoyl-[acyl-carrier protein] <=> (2E)-Octadecenoyl-[acp] + H2O (R07764, EC 2.3.1.-, 4.2.1.-). Catalysed by 3-hydroxyacyl-[acyl-carrier-protein] dehydratase: BN865_01550c.
* (2E)-Octadecenoyl-[acp] => Octadecanoyl-[acyl-carrier protein]. (2E)-Octadecenoyl-[acp] + NADH + H+ <=> Octadecanoyl-[acyl-carrier protein] + NAD+ (R07765, EC 1.3.1.9). Catalysed by enoyl-[acyl-carrier protein] reductase I: BN865_07370.

Modules complete in this genome:
* Fatty acid biosynthesis, initiation (M00082)
* Fatty acid biosynthesis, elongation (M00083)

Related pathways:
* Citrate cycle (TCA cycle)
